One subsystem of GCF_964063445.1_Pediococcus_parvulus_IOEB-8801_protein_gapfilled_noO2_appliedMedium (Shinzen31/models_gapfilled), a genome-scale metabolic model of an organism or community that the file does not name: 13 reactions and 11 genes.
The model file names no subsystems; reactions are grouped by the subsystem or pathway that their identifiers have in BiGG, VMH, KEGG or MetaCyc, so a group may be only a fragment of its pathway.

1. ATP:L-methionine S-adenosyltransferase, EC 2.5.1.6
   H2O + ATP + L-Methionine → S-Adenosyl-L-methionine + Phosphate + PPi + H+  (cytosol)
   Genes: WP_057784826.1

2. O-acetyl-L-homoserine:hydrogen sulfide S-(3-amino-3-carboxypropyl)transferase, EC 2.5.1.49, 4.2.99.10
   H2S + O-Acetyl-L-homoserine → Acetate + Homocysteine  (cytosol)
   Genes: WP_057784785.1

3. RXN-721
   L-Cysteine + O-Acetyl-L-homoserine ⇌ (2R)-2-azaniumyl-4-{[(2R)-2-azaniumyl-2-carboxylatoethyl]sulfanyl}butanoate + Acetate + H+  (cytosol)
   Genes: WP_057784784.1

4. O-Acetyl-L-homoserine succinate-lyase (adding cysteine), EC 2.5.1.48
   L-Cysteine + O-Acetyl-L-homoserine ⇌ Acetate + H+ + Cystathionine  (cytosol)
   Genes: WP_057784784.1

5. O-Succinyl-L-homoserine succinate-lyase (adding cysteine), EC 2.5.1.48, 4.2.99.9
   L-Cysteine + O-Succinyl-L-homoserine ⇌ Succinate + H+ + (2R)-2-azaniumyl-4-{[(2R)-2-azaniumyl-2-carboxylatoethyl]sulfanyl}butanoate  (cytosol)
   Genes: WP_057784785.1 or WP_057784784.1

6. L-Cysteine:2-oxoglutarate aminotransferase, EC 2.6.1.1, 2.6.1.3
   2-Oxoglutarate + L-Cysteine ⇌ Mercaptopyruvate + L-Glutamate  (cytosol)
   Genes: WP_367371014.1 or WP_367371137.1 or WP_367371264.1

7. Methylthioadenosine methylthioribohydrolase, EC 3.2.2.16, 3.2.2.9
   5-Methylthioadenosine + H2O ⇌ 5-Methylthio-D-ribose + Adenine  (cytosol)
   Genes: WP_057783910.1 and WP_057783910.1

8. S-Adenosyl-L-homocysteine homocysteinylribohydrolase, EC 3.2.2.9
   H2O + S-Adenosyl-homocysteine ⇌ Adenine + S-Ribosylhomocysteine  (cytosol)
   Genes: WP_057783910.1

9. Succinyl-CoA:L-homoserine O-succinyltransferase, EC 2.3.1.46
   Succinyl-CoA + L-Homoserine → CoA + O-Succinyl-L-homoserine  (cytosol)
   Genes: WP_057784492.1

10. O-Succinyl-L-homoserine succinate-lyase (deaminating; 2-oxobutanoate-forming), EC 2.5.1.48, 4.3.1.-
   O-Succinyl-L-homoserine + H2O → Succinate + 2-Oxobutyrate + NH3 + H+  (cytosol)
   Genes: WP_057784784.1

11. O4-succinyl-L-homoserine:hydrogen sulfide S-(3-amino-3-carboxypropyl)transferase, EC 2.5.1.-, 2.5.1.48
   H2S + O-Succinyl-L-homoserine → Succinate + Homocysteine  (cytosol)
   Genes: WP_057784785.1 or WP_057784784.1

12. O-acetyl-L-homoserine acetate-lyase (L-homocysteine forming)
   H2S2O3 + O-Acetyl-L-homoserine + trdrd → Sulfite + Homocysteine + Acetate + H+ + trdox  (cytosol)
   Genes: WP_057784785.1

13. L-methionine:oxidized-thioredoxin S-oxidoreductase, EC 1.8.4.13, 1.8.4.14
   H2O + L-Methionine + trdox ⇌ L-Methionine S-oxide + trdrd  (cytosol)
   Genes: WP_068808079.1 or WP_068808394.1 or WP_057782719.1

Genes: WP_057784784.1, WP_057784826.1, WP_057784785.1, WP_068808079.1, WP_068808394.1, WP_057782719.1, WP_367371014.1, WP_367371137.1, WP_367371264.1, WP_057783910.1, WP_057784492.1

Subsystem: Cysteine and methionine metabolism